Transport, envelope in Yarrowia lipolytica
Subsystem of Genome-scale model of Yarrowia lipolytica W29 (yhong075-sketch/iyali26_gem), a genome-scale metabolic model of Yarrowia lipolytica. It holds 24 reactions and 1 gene.

reaction | equation | compartment | EC | gene rule | PMID
R942: (1-3)-beta-D-glucan transport | (1-3)-beta-D-glucan [endosome] ⇌ (1-3)-beta-D-glucan [cytoplasm] | several | - | - | -
R1042: choline transport | choline [endosome] ⇌ choline [cytoplasm] | several | - | - | -
R1111: ergosterol transport | ergosterol [cytoplasm] ⇌ ergosterol [endosome] | several | - | - | -
R1370: zymosterol transport | zymosterol [endosome] ⇌ zymosterol [cytoplasm] | several | - | - | -
R1638: ATP transport, cytoplasm-cell envelope | ATP [cytoplasm] ⇌ ATP [endosome] | several | - | - | -
R1639: ADP transport, cytoplasm-cell envelope | ADP [cytoplasm] ⇌ ADP [endosome] | several | - | - | -
R1640: H+ transport, cytoplasm-cell envelope | H+_p+1 [cytoplasm] ⇌ H+_p+1 [endosome] | several | - | - | -
R1641: H2O transport, cytoplasm-cell envelope | H2O [cytoplasm] ⇌ H2O [endosome] | several | - | - | -
R1642: phosphate transport, cytoplasm-cell envelope | phosphate [cytoplasm] ⇌ phosphate [endosome] | several | - | - | -
R1643: sn-glycero-3-phosphocholine transport, cell envelope-cytoplasm | sn-glycero-3-phosphocholine [endosome] ⇌ sn-glycero-3-phosphocholine [cytoplasm] | several | - | - | -
R1644: 1-(sn-glycero-3-phospho)-1D-myo-inositol transport, cell envelope-cytoplasm | 1-(sn-glycero-3-phospho)-1D-myo-inositol [endosome] ⇌ 1-(sn-glycero-3-phospho)-1D-myo-inositol [cytoplasm] | several | - | - | -
R1645: palmitate transport, cell envelope-cytoplasm | palmitate [endosome] ⇌ palmitate [cytoplasm] | several | - | - | -
R1646: palmitoleate transport, cell envelope-cytoplasm | palmitoleate [endosome] ⇌ palmitoleate [cytoplasm] | several | - | - | -
R1647: stearate transport, cell envelope-cytoplasm | stearate [endosome] ⇌ stearate [cytoplasm] | several | - | - | -
R1648: oleate transport, cell envelope-cytoplasm | oleate [endosome] ⇌ oleate [cytoplasm] | several | - | - | -
R1649: icosanoyl-CoA transport, cell envelope-cytoplasm | icosanoyl-CoA [endosome] ⇌ icosanoyl-CoA [cytoplasm] | several | - | - | -
R1650: docosanoyl-CoA transport, cell envelope-cytoplasm | docosanoyl-CoA [endosome] ⇌ docosanoyl-CoA [cytoplasm] | several | - | - | -
R1651: tetracosanoyl-CoA transport, cell envelope-cytoplasm | tetracosanoyl-CoA [endosome] ⇌ tetracosanoyl-CoA [cytoplasm] | several | - | - | -
R1652: hexacosanoyl-CoA transport, cell envelope-cytoplasm | hexacosanoyl-CoA [endosome] ⇌ hexacosanoyl-CoA [cytoplasm] | several | - | - | -
R1779: 1-phosphatidyl-1D-myo-inositol 4,5-bisphosphate transport, cell envelope-cytoplasm | 1-phosphatidyl-1D-myo-inositol 4,5-bisphosphate [endosome] ⇌ 1-phosphatidyl-1D-myo-inositol 4,5-bisphosphate [cytoplasm] | several | - | - | -
R1780: 1-phosphatidyl-1D-myo-inositol 4-phosphate transport, cell envelope-cytoplasm | 1-phosphatidyl-1D-myo-inositol 4-phosphate [endosome] ⇌ 1-phosphatidyl-1D-myo-inositol 4-phosphate [cytoplasm] | several | - | - | -
R2050: phosphatidylcholine transport | phosphatidylcholine [cytoplasm] ⇌ phosphatidylcholine [endosome] | several | 7.6.2.1 | YALI1_C00694g | -
R2051: phosphatidylethanolamine transport | phosphatidylethanolamine [cytoplasm] ⇌ phosphatidylethanolamine [endosome] | several | 7.6.2.1 | YALI1_C00694g | -
R2052: phosphatidyl-L-serine transport | phosphatidyl-L-serine [cytoplasm] ⇌ 1-acylglycerophosphoethanolamine [endosome] | several | 7.6.2.1 | YALI1_C00694g | -